Metabolism of xenobiotics by cytochrome P450 in Alteromonas macleodii
Subsystem of GEM-MIT1002_DRAM_SEED_model (C-CoMP-STC/GEM-mit1002), a genome-scale metabolic model of Alteromonas macleodii. It holds 19 reactions and 7 genes.
The model file names no subsystems; reactions are grouped by the subsystem or pathway that their identifiers have in BiGG, VMH, KEGG or MetaCyc, so a group may be only a fragment of its pathway.

1. 1 1 dichloroethylene epoxide glutathione S chloroepoxyethyltransferase 2 S glutathionylacetyl chloride forming (rxn04895_c0), EC 2.5.1.18
   GSH + 2,2-Dichlorooxirane <-> H+ + Cl- + 2-(S-Glutathionyl)acetyl chloride  (cytosol_0)
   Genes: MIT1002_03774 or MIT1002_01715 or MIT1002_03068 or MIT1002_00147 or MIT1002_04110 or MIT1002_02102

2. chloroacetyl chloride glutathione S chloroacetyltransferase (rxn04896_c0), EC 2.5.1.18
   GSH + Chloroacetyl chloride <-> H+ + Cl- + S-(2-Chloroacetyl)glutathione  (cytosol_0)
   Genes: MIT1002_04110 or MIT1002_02102 or MIT1002_00147 or MIT1002_01715 or MIT1002_03774 or MIT1002_03068

3. 2 S glutathionylacetyl chloride glutathione 2 S glutathionylacetyltransferase (rxn07181_c0), EC 2.5.1.18
   GSH + 2-(S-Glutathionyl)acetyl chloride <-> H+ + Cl- + 2-(S-Glutathionyl)acetyl glutathione  (cytosol_0)
   Genes: MIT1002_00147 or MIT1002_01715 or MIT1002_03774 or MIT1002_03068 or MIT1002_04110 or MIT1002_02102

4. trichloroethene glutathione S 1 2 dichlorovinyltransferase (rxn04903_c0), EC 2.5.1.18
   GSH + TCE <-> H+ + Cl- + DCVG  (cytosol_0)
   Genes: MIT1002_00147 or MIT1002_01715 or MIT1002_03068 or MIT1002_03774 or MIT1002_04110 or MIT1002_02102

5. 1R glutathionyl 2R hydroxy 1 2 dihydronaphthalene glutathione lyase epoxide forming (rxn04810_c0), EC 2.5.1.18
   GSH + (1S,2R)-Naphthalene epoxide <-> (1R)-Glutathionyl-(2R)-hydroxy-1,2-dihydronaphthalene  (cytosol_0)
   Genes: MIT1002_02102 or MIT1002_04110 or MIT1002_01715 or MIT1002_03774 or MIT1002_03068 or MIT1002_00147

6. 1 nitro 7 hydroxy 8 glutathionyl 7 8 dihydronaphthalene glutathione lyase epoxide forming (rxn04830_c0), EC 2.5.1.18
   GSH + 1-Nitronaphthalene-7,8-oxide <-> 1-Nitro-7-hydroxy-8-glutathionyl-7,8-dihydronaphthalene  (cytosol_0)
   Genes: MIT1002_00147 or MIT1002_01715 or MIT1002_03774 or MIT1002_03068 or MIT1002_04110 or MIT1002_02102

7. 1 2 dibromoethane glutathione ethylenetransferase episulfonium forming (rxn04916_c0), EC 2.5.1.18
   GSH + 1,2-Dibromoethane <-> H+ + 2 HBr + Glutathione episulfonium ion  (cytosol_0)
   Genes: MIT1002_02102 or MIT1002_04110 or MIT1002_01715 or MIT1002_03774 or MIT1002_03068 or MIT1002_00147

8. 2 bromoacetaldehyde glutathione S formylmethyltransferase (rxn04919_c0), EC 2.5.1.18
   GSH + 2-Bromoacetaldehyde <-> H+ + HBr + S-(Formylmethyl)glutathione  (cytosol_0)
   Genes: MIT1002_04110 or MIT1002_02102 or MIT1002_03774 or MIT1002_01715 or MIT1002_03068 or MIT1002_00147

9. 1 nitro 7 glutathionyl 8 hydroxy 7 8 dihydronaphthalene glutathione lyase epoxide forming (rxn04831_c0), EC 2.5.1.18
   GSH + 1-Nitronaphthalene-7,8-oxide <-> 1-Nitro-7-glutathionyl-8-hydroxy-7,8-dihydronaphthalene  (cytosol_0)
   Genes: MIT1002_04110 or MIT1002_02102 or MIT1002_00147 or MIT1002_01715 or MIT1002_03068 or MIT1002_03774

10. 1R hydroxy 2R glutathionyl 1 2 dihydronaphthalene glutathione lyase epoxide forming (rxn04809_c0), EC 2.5.1.18
   GSH + (1R,2S)-Naphthalene epoxide <-> (1R)-Hydroxy-(2R)-glutathionyl-1,2-dihydronaphthalene  (cytosol_0)
   Genes: MIT1002_00147 or MIT1002_01715 or MIT1002_03774 or MIT1002_03068 or MIT1002_02102 or MIT1002_04110

11. 1 nitro 5 hydroxy 6 glutathionyl 5 6 dihydronaphthalene glutathione lyase epoxide forming (rxn04832_c0), EC 2.5.1.18
   GSH + 1-Nitronaphthalene-5,6-oxide <-> 1-Nitro-5-hydroxy-6-glutathionyl-5,6-dihydronaphthalene  (cytosol_0)
   Genes: MIT1002_02102 or MIT1002_04110 or MIT1002_01715 or MIT1002_03068 or MIT1002_03774 or MIT1002_00147

12. S 2 2 dichloro 1 hydroxyethyl glutathione 2 2 dichloroacetaldehyde lyase glutathione forming (rxn04894_c0), EC 2.5.1.18
   GSH + 2,2-Dichloroacetaldehyde <-> S-(2,2-Dichloro-1-hydroxy)ethyl glutathione  (cytosol_0)
   Genes: MIT1002_04110 or MIT1002_02102 or MIT1002_01715 or MIT1002_03068 or MIT1002_03774 or MIT1002_00147

13. 1 nitro 5 glutathionyl 6 hydroxy 5 6 dihydronaphthalene glutathione lyase epoxide forming (rxn04833_c0), EC 2.5.1.18
   GSH + 1-Nitronaphthalene-5,6-oxide <-> 1-Nitro-5-glutathionyl-6-hydroxy-5,6-dihydronaphthalene  (cytosol_0)
   Genes: MIT1002_00147 or MIT1002_01715 or MIT1002_03774 or MIT1002_03068 or MIT1002_04110 or MIT1002_02102

14. 3 4 dihydro 3 hydroxy 4 S glutathionyl bromobenzene glutathione lyase epoxide forming (rxn04872_c0), EC 2.5.1.18
   GSH + Bromobenzene-3,4-oxide <-> 3,4-Dihydro-3-hydroxy-4-S-glutathionyl bromobenzene  (cytosol_0)
   Genes: MIT1002_02102 or MIT1002_04110 or MIT1002_01715 or MIT1002_03068 or MIT1002_03774 or MIT1002_00147

15. 1S hydroxy 2S glutathionyl 1 2 dihydronaphthalene glutathione lyase epoxide forming (rxn04811_c0), EC 2.5.1.18
   GSH + (1S,2R)-Naphthalene epoxide <-> (1S)-Hydroxy-(2S)-glutathionyl-1,2-dihydronaphthalene  (cytosol_0)
   Genes: MIT1002_02102 or MIT1002_04110 or MIT1002_01715 or MIT1002_03068 or MIT1002_03774 or MIT1002_00147

16. Trichloroethanol:NAD+ oxidoreductase (rxn04908_c0), EC 1.1.1.1
   NADH + H+ + Chloral hydrate <-> H2O + NAD + Trichloroethanol  (cytosol_0)
   Genes: MIT1002_03089

17. 7 8 dihydro 7 hydroxy 8 S glutathionyl benzoapyrene hydrolase (rxn04887_c0), EC 2.5.1.18
   GSH + Benzo[a]pyrene-7,8-diol <-> H2O + 7,8-Dihydro-7-hydroxy-8-S-glutathionyl-benzo[a]pyrene  (cytosol_0)
   Genes: MIT1002_01715 or MIT1002_03068 or MIT1002_03774 or MIT1002_00147 or MIT1002_02102 or MIT1002_04110

18. 2 3 dihydro 2 S glutathionyl 3 hydroxy bromobenzene glutathione lyase epoxide forming (rxn04873_c0), EC 2.5.1.18
   GSH + Bromobenzene-2,3-oxide <-> 2,3-Dihydro-2-S-glutathionyl-3-hydroxy bromobenzene  (cytosol_0)
   Genes: MIT1002_01715 or MIT1002_03774 or MIT1002_03068 or MIT1002_00147 or MIT1002_02102 or MIT1002_04110

19. 4 5 dihydro 4 hydroxy 5 S glutathionyl benzoapyrene glutathione lyase epoxide forming (rxn04886_c0), EC 2.5.1.18
   GSH + Benzo[a]pyrene-4,5-oxide <-> 4,5-Dihydro-4-hydroxy-5-S-glutathionyl-benzo[a]pyrene  (cytosol_0)
   Genes: MIT1002_00147 or MIT1002_03068 or MIT1002_01715 or MIT1002_03774 or MIT1002_02102 or MIT1002_04110